One subsystem of KBase model GCF_000284295.1, a genome-scale metabolic model of Actinoplanes missouriensis 431: 30 reactions and 61 genes.
The model file names no subsystems; reactions are grouped by the subsystem or pathway that their identifiers have in BiGG, VMH, KEGG or MetaCyc, so a group may be only a fragment of its pathway.

1. biotin-carboxyl-carrier-protein:carbon-dioxide ligase (ADP-forming), EC 6.3.4.14
   ATP + H2CO3 + Holo-[carboxylase] <=> ADP + Phosphate + H+ + Carboxybiotin-carboxyl-carrier protein  (cytosol)
   Genes: AMIS_RS36765
   KEGG R04385

2. Dodecanoyl-[acyl-carrier protein]:malonyl-CoA C-acyltransferase(decarboxylating, oxoacyl- and enoyl-reducing), EC 1.3.1.9, 2.3.1.86
   NADH + 2 H+ + (2E)-Dodecenoyl-[acp] => NAD + Dodecanoyl-ACP  (cytosol)
   Genes: AMIS_RS08400
   KEGG R04724

3. dodecanoyl-[acyl-carrier-protein]:malonyl-[acyl-carrier-protein] C-acyltransferase (decarboxylating), EC 2.3.1.179, 2.3.1.180, 2.3.1.41
   Dodecanoyl-ACP + Malonyl-acyl-carrierprotein- => CO2 + 3-oxotetradecanoyl-acp + ACP  (cytosol)
   Genes: AMIS_RS06585 and AMIS_RS13495 and AMIS_RS08710 and AMIS_RS21815 and AMIS_RS06595
   KEGG R04726

4. (3R)-3-Hydroxytetradecanoyl-[acyl-carrier-protein]:NADP+ oxidoreductase, EC 1.1.1.100, 2.3.1.85, 2.3.1.86
   NADP + HMA <=> NADPH + 3-oxotetradecanoyl-acp  (cytosol)
   Genes: AMIS_RS02140 and AMIS_RS28770 and AMIS_RS27810 and AMIS_RS15915 and AMIS_RS02655 and AMIS_RS09675 and AMIS_RS08395 and AMIS_RS20855 and AMIS_RS27710 and AMIS_RS15500 and AMIS_RS19990 and AMIS_RS30405 and AMIS_RS29125 and AMIS_RS13370 and AMIS_RS36320 and AMIS_RS36430 and AMIS_RS08280 and AMIS_RS17395 and AMIS_RS39210 and AMIS_RS27690 and AMIS_RS24805 and AMIS_RS18310 and AMIS_RS13440 and AMIS_RS35760 and AMIS_RS15410 and AMIS_RS02680 and AMIS_RS13475 and AMIS_RS12870 and AMIS_RS39435 and AMIS_RS16010
   KEGG R04566

5. [Acyl-carrier-protein] acetyltransferase
   CoA + H+ + hexadecanoyl-acp <=> Palmitoyl-CoA + ACP  (cytosol)
   Genes: AMIS_RS06600 and AMIS_RS15880 and AMIS_RS24750

6. Malonyl-CoA:[acyl-carrier-protein] S-malonyltransferase, EC 2.3.1.39, 2.3.1.85, 2.3.1.86
   H+ + Malonyl-CoA + ACP <=> CoA + Malonyl-acyl-carrierprotein-  (cytosol)
   Genes: AMIS_RS06600 and AMIS_RS15880 and AMIS_RS24750
   KEGG R01626

7. butyryl-[acyl-carrier protein]:malonyl-[acyl-carrier-protein] C-acyltransferase (decarboxylating), EC 2.3.1.179, 2.3.1.180, 2.3.1.41
   Butyryl-ACP + Malonyl-acyl-carrierprotein- => CO2 + 3-Oxohexanoyl-[acp] + ACP  (cytosol)
   Genes: AMIS_RS06585 and AMIS_RS13495 and AMIS_RS08710 and AMIS_RS21815 and AMIS_RS06595
   KEGG R04952

8. (3R)-3-Hydroxyhexanoyl-[acyl-carrier-protein]:NADP+ oxidoreductase, EC 1.1.1.100, 2.3.1.85, 2.3.1.86
   NADP + D-3-Hydroxyhexanoyl-[acp] <=> NADPH + 3-Oxohexanoyl-[acp]  (cytosol)
   Genes: AMIS_RS02140 and AMIS_RS28770 and AMIS_RS27810 and AMIS_RS15915 and AMIS_RS02655 and AMIS_RS09675 and AMIS_RS08395 and AMIS_RS20855 and AMIS_RS27710 and AMIS_RS15500 and AMIS_RS19990 and AMIS_RS30405 and AMIS_RS29125 and AMIS_RS13370 and AMIS_RS36320 and AMIS_RS36430 and AMIS_RS08280 and AMIS_RS17395 and AMIS_RS39210 and AMIS_RS27690 and AMIS_RS24805 and AMIS_RS18310 and AMIS_RS13440 and AMIS_RS35760 and AMIS_RS15410 and AMIS_RS02680 and AMIS_RS13475 and AMIS_RS12870 and AMIS_RS39435 and AMIS_RS16010
   KEGG R04953

9. acetyl-CoA:[acyl-carrier-protein] S-acetyltransferase, EC 2.3.1.179, 2.3.1.180, 2.3.1.38
   Acetyl-CoA + ACP <=> CoA + Acetyl-ACP  (cytosol)
   Genes: AMIS_RS06585 and AMIS_RS13495 and AMIS_RS08710 and AMIS_RS21815 and AMIS_RS06595
   KEGG R01624

10. Acyl-[acyl-carrier-protein]:malonyl-[acyl-carrier-protein] C-acyltransferase (decarboxylating), EC 2.3.1.179, 2.3.1.180, 2.3.1.41
   Malonyl-acyl-carrierprotein- + Acetyl-ACP => CO2 + Acetoacetyl-ACP + ACP  (cytosol)
   Genes: AMIS_RS06585 and AMIS_RS13495 and AMIS_RS08710 and AMIS_RS21815 and AMIS_RS06595
   KEGG R04355

11. (3R)-3-Hydroxybutanoyl-[acyl-carrier protein]:NADP+ oxidoreductase, EC 1.1.1.100, 2.3.1.85, 2.3.1.86
   NADP + (R)-3-Hydroxybutanoyl-[acyl-carrier protein] <=> NADPH + Acetoacetyl-ACP  (cytosol)
   Genes: AMIS_RS02140 and AMIS_RS28770 and AMIS_RS15915 and AMIS_RS27810 and AMIS_RS02655 and AMIS_RS09675 and AMIS_RS08395 and AMIS_RS20855 and AMIS_RS27710 and AMIS_RS15500 and AMIS_RS19990 and AMIS_RS30405 and AMIS_RS29125 and AMIS_RS13370 and AMIS_RS36320 and AMIS_RS36430 and AMIS_RS39210 and AMIS_RS17395 and AMIS_RS08280 and AMIS_RS27690 and AMIS_RS24805 and AMIS_RS18310 and AMIS_RS13440 and AMIS_RS35760 and AMIS_RS02680 and AMIS_RS15410 and AMIS_RS13475 and AMIS_RS12870 and AMIS_RS39435 and AMIS_RS16010
   KEGG R04533

12. fatty-acyl-ACP synthase (n-C14:0ACP), mitochondrial
   H2O + 2 NADP + CO2 + Myristoyl-ACP + ACP => 2 NADPH + 2 H+ + Dodecanoyl-ACP + Malonyl-acyl-carrierprotein-  (cytosol)

13. hexanoyl-[acyl-carrier protein]:malonyl-[acyl-carrier-protein] C-acyltransferase (decarboxylating), EC 2.3.1.179, 2.3.1.180, 2.3.1.41
   H+ + Hexanoyl-ACP + Malonyl-acyl-carrierprotein- => CO2 + 3-oxooctanoyl-acp + ACP  (cytosol)
   Genes: AMIS_RS06585 and AMIS_RS13495 and AMIS_RS08710 and AMIS_RS21815 and AMIS_RS06595
   KEGG R04957

14. (3R)-3-Hydroxyoctanoyl-[acyl-carrier-protein]:NADP+ oxidoreductase, EC 1.1.1.100, 2.3.1.85, 2.3.1.86
   NADP + (R)-3-Hydroxyoctanoyl-[acyl-carrier protein] <=> NADPH + H+ + 3-oxooctanoyl-acp  (cytosol)
   Genes: AMIS_RS02140 and AMIS_RS28770 and AMIS_RS15915 and AMIS_RS27810 and AMIS_RS02655 and AMIS_RS09675 and AMIS_RS08395 and AMIS_RS20855 and AMIS_RS27710 and AMIS_RS15500 and AMIS_RS19990 and AMIS_RS30405 and AMIS_RS29125 and AMIS_RS13370 and AMIS_RS36320 and AMIS_RS36430 and AMIS_RS08280 and AMIS_RS17395 and AMIS_RS39210 and AMIS_RS27690 and AMIS_RS24805 and AMIS_RS18310 and AMIS_RS13440 and AMIS_RS35760 and AMIS_RS02680 and AMIS_RS15410 and AMIS_RS13475 and AMIS_RS12870 and AMIS_RS39435 and AMIS_RS16010
   KEGG R04536

15. Decanoyl-[acyl-carrier protein]:malonyl-[acyl-carrier-protein] C-acyltransferase (decarboxylating), EC 2.3.1.179, 2.3.1.180, 2.3.1.41
   Decanoyl-ACP + Malonyl-acyl-carrierprotein- => CO2 + 3-oxododecanoyl-acp + ACP  (cytosol)
   Genes: AMIS_RS21815 and AMIS_RS06585 and AMIS_RS13495 and AMIS_RS08710 and AMIS_RS06595
   KEGG R04963

16. (3R)-3-Hydroxydodecanoyl-[acyl-carrier-protein]:NADP+ oxidoreductase, EC 1.1.1.100, 2.3.1.85, 2.3.1.86
   NADP + D-3-Hydroxydodecanoyl-[acp] <=> NADPH + 3-oxododecanoyl-acp  (cytosol)
   Genes: AMIS_RS02140 and AMIS_RS28770 and AMIS_RS27810 and AMIS_RS15915 and AMIS_RS02655 and AMIS_RS09675 and AMIS_RS08395 and AMIS_RS20855 and AMIS_RS27710 and AMIS_RS15500 and AMIS_RS19990 and AMIS_RS30405 and AMIS_RS29125 and AMIS_RS13370 and AMIS_RS36320 and AMIS_RS36430 and AMIS_RS08280 and AMIS_RS17395 and AMIS_RS39210 and AMIS_RS27690 and AMIS_RS24805 and AMIS_RS18310 and AMIS_RS13440 and AMIS_RS35760 and AMIS_RS15410 and AMIS_RS02680 and AMIS_RS13475 and AMIS_RS12870 and AMIS_RS39435 and AMIS_RS16010
   KEGG R04964

17. Tetradecanoyl-[acyl-carrier protein]:malonyl-[acyl-carrier-protein] C-acyltransferase (decarboxylating), EC 2.3.1.179, 2.3.1.180, 2.3.1.41
   Myristoyl-ACP + Malonyl-acyl-carrierprotein- => CO2 + 3-oxohexadecanoyl-acp + ACP  (cytosol)
   Genes: AMIS_RS21815 and AMIS_RS06585 and AMIS_RS13495 and AMIS_RS08710 and AMIS_RS06595
   KEGG R04968

18. (3R)-3-Hydroxypalmitoyl-[acyl-carrier-protein]:NADP+ oxidoreductase, EC 1.1.1.100, 2.3.1.85, 2.3.1.86
   NADP + R-3-hydroxypalmitoyl-acyl-carrierprotein- <=> NADPH + 3-oxohexadecanoyl-acp  (cytosol)
   Genes: AMIS_RS02140 and AMIS_RS28770 and AMIS_RS15915 and AMIS_RS27810 and AMIS_RS02655 and AMIS_RS09675 and AMIS_RS08395 and AMIS_RS20855 and AMIS_RS27710 and AMIS_RS15500 and AMIS_RS19990 and AMIS_RS30405 and AMIS_RS29125 and AMIS_RS13370 and AMIS_RS36320 and AMIS_RS36430 and AMIS_RS08280 and AMIS_RS39210 and AMIS_RS17395 and AMIS_RS27690 and AMIS_RS24805 and AMIS_RS18310 and AMIS_RS13440 and AMIS_RS35760 and AMIS_RS02680 and AMIS_RS15410 and AMIS_RS13475 and AMIS_RS12870 and AMIS_RS39435 and AMIS_RS16010
   KEGG R04543

19. Octanoyl-[acyl-carrier protein]:malonyl-[acyl-carrier-protein] C-acyltransferase (decarboxylating), EC 2.3.1.179, 2.3.1.180, 2.3.1.41
   Octanoyl-ACP + Malonyl-acyl-carrierprotein- => CO2 + 3-oxodecanoyl-acp + ACP  (cytosol)
   Genes: AMIS_RS21815 and AMIS_RS06585 and AMIS_RS13495 and AMIS_RS08710 and AMIS_RS06595
   KEGG R04960

20. (3R)-3-Hydroxydecanoyl-[acyl-carrier-protein]:NADP+ oxidoreductase, EC 1.1.1.100, 2.3.1.85, 2.3.1.86
   NADP + (R)-3-Hydroxydecanoyl-[acyl-carrier protein] <=> NADPH + H+ + 3-oxodecanoyl-acp  (cytosol)
   Genes: AMIS_RS02140 and AMIS_RS28770 and AMIS_RS27810 and AMIS_RS15915 and AMIS_RS02655 and AMIS_RS09675 and AMIS_RS08395 and AMIS_RS20855 and AMIS_RS27710 and AMIS_RS15500 and AMIS_RS19990 and AMIS_RS30405 and AMIS_RS29125 and AMIS_RS13370 and AMIS_RS36320 and AMIS_RS36430 and AMIS_RS39210 and AMIS_RS17395 and AMIS_RS08280 and AMIS_RS27690 and AMIS_RS24805 and AMIS_RS18310 and AMIS_RS13440 and AMIS_RS35760 and AMIS_RS15410 and AMIS_RS02680 and AMIS_RS13475 and AMIS_RS12870 and AMIS_RS39435 and AMIS_RS16010
   KEGG R04534

21. Decanoyl-[acyl-carrier protein]:malonyl-CoA C-acyltransferase(decarboxylating, oxoacyl- and enoyl-reducing), EC 1.3.1.9, 2.3.1.86
   NADH + 2 H+ + (2E)-Decenoyl-[acp] => NAD + Decanoyl-ACP  (cytosol)
   Genes: AMIS_RS08400
   KEGG R04961

22. Butyryl-[acyl-carrier protein]:malonyl-CoA C-acyltransferase(decarboxylating, oxoacyl- and enoyl-reducing), EC 1.3.1.9, 2.3.1.86
   NADH + 2 H+ + But-2-enoyl-[acyl-carrier protein] => NAD + Butyryl-ACP  (cytosol)
   Genes: AMIS_RS08400
   KEGG R04429

23. rxn07579, EC 1.3.1.-, 1.3.1.9
   NADH + H+ + (2E)-Octadecenoyl-[acp] <=> NAD + Stearoyl-[acyl-carrier protein]  (cytosol)
   Genes: AMIS_RS08400
   KEGG R07765

24. fatty-acid--CoA ligase (hexadecenoate), peroxisomal
   ATP + CoA + hexadecenoate => PPi + AMP + Hexadecenoyl-CoA  (cytosol)
   Genes: AMIS_RS24405 and AMIS_RS26185 and AMIS_RS37430 and AMIS_RS09750 and AMIS_RS27705 and AMIS_RS02145 and AMIS_RS27795 and AMIS_RS08700 and AMIS_RS28285 and AMIS_RS20720 and AMIS_RS29865 and AMIS_RS29820 and AMIS_RS09740 and AMIS_RS36490 and AMIS_RS26260 and AMIS_RS09665 and AMIS_RS16135 and AMIS_RS41225 and AMIS_RS07820 and AMIS_RS15885

25. Octanoyl-[acyl-carrier protein]:malonyl-CoA C-acyltransferase(decarboxylating, oxoacyl- and enoyl-reducing), EC 1.3.1.9, 2.3.1.86
   NADH + H+ + (2E)-Octenoyl-[acp] => NAD + Octanoyl-ACP  (cytosol)
   Genes: AMIS_RS08400
   KEGG R04958

26. Palmitate:CoA ligase (AMP-forming), EC 6.2.1.3
   ATP + CoA + Palmitate => PPi + AMP + H+ + Palmitoyl-CoA  (cytosol)
   Genes: AMIS_RS24405 and AMIS_RS26185 and AMIS_RS37430 and AMIS_RS09750 and AMIS_RS27705 and AMIS_RS02145 and AMIS_RS27795 and AMIS_RS08700 and AMIS_RS28285 and AMIS_RS20720 and AMIS_RS29865 and AMIS_RS29820 and AMIS_RS09740 and AMIS_RS36490 and AMIS_RS26260 and AMIS_RS09665 and AMIS_RS16135 and AMIS_RS41225 and AMIS_RS07820 and AMIS_RS15885
   KEGG R01280

27. Acetyl-CoA:carbon-dioxide ligase (ADP-forming), EC 6.4.1.2
   ATP + Acetyl-CoA + H2CO3 <=> ADP + Phosphate + H+ + Malonyl-CoA  (cytosol)
   Genes: AMIS_RS36015
   KEGG R00742

28. Hexadecanoyl-[acyl-carrier protein]:malonyl-CoA C-acyltransferase(decarboxylating, oxoacyl- and enoyl-reducing), EC 1.3.1.9, 2.3.1.86
   NADH + H+ + (2E)-Hexadecenoyl-[acp] => NAD + hexadecanoyl-acp  (cytosol)
   Genes: AMIS_RS08400
   KEGG R04969

29. Tetradecanoyl-[acyl-carrier protein]:malonyl-CoA C-acyltransferase(decarboxylating, oxoacyl- and enoyl-reducing), EC 1.3.1.9, 2.3.1.86
   NADH + 2 H+ + (2E)-Tetradecenoyl-[acp] => NAD + Myristoyl-ACP  (cytosol)
   Genes: AMIS_RS08400
   KEGG R04966

30. Hexanoyl-[acyl-carrier protein]:malonyl-CoA C-acyltransferase(decarboxylating, oxoacyl- and enoyl-reducing), EC 1.3.1.9, 2.3.1.86
   NADH + H+ + (2E)-Hexenoyl-[acp] => NAD + Hexanoyl-ACP  (cytosol)
   Genes: AMIS_RS08400
   KEGG R04955

Genes: AMIS_RS06585, AMIS_RS13495, AMIS_RS08710, AMIS_RS21815, AMIS_RS06595, AMIS_RS36765, AMIS_RS08400, AMIS_RS06600, AMIS_RS15880, AMIS_RS24750, AMIS_RS02140, AMIS_RS28770, AMIS_RS15915, AMIS_RS27810, AMIS_RS02655, AMIS_RS09675, AMIS_RS08395, AMIS_RS20855, AMIS_RS27710, AMIS_RS15500, AMIS_RS19990, AMIS_RS30405, AMIS_RS29125, AMIS_RS13370, AMIS_RS36320, AMIS_RS36430, AMIS_RS08280, AMIS_RS39210, AMIS_RS17395, AMIS_RS27690, AMIS_RS24805, AMIS_RS18310, AMIS_RS13440, AMIS_RS35760, AMIS_RS02680, AMIS_RS15410, AMIS_RS13475, AMIS_RS12870, AMIS_RS39435, AMIS_RS16010, AMIS_RS24405, AMIS_RS26185, AMIS_RS37430, AMIS_RS09750, AMIS_RS27705, AMIS_RS02145, AMIS_RS27795, AMIS_RS08700, AMIS_RS28285, AMIS_RS20720, AMIS_RS29865, AMIS_RS29820, AMIS_RS09740, AMIS_RS36490, AMIS_RS26260, AMIS_RS09665, AMIS_RS16135, AMIS_RS41225, AMIS_RS07820, AMIS_RS15885, AMIS_RS36015

Subsystem: Fatty acid biosynthesis